One subsystem of Lactobacillus capillatus DSM 19910 (Tjmoutinho/Lactobacillus), a genome-scale metabolic model of Liquorilactobacillus capillatus DSM 19910: 4 reactions and 4 genes.
The model file names no subsystems; reactions are grouped by the subsystem or pathway that their identifiers have in BiGG, VMH, KEGG or MetaCyc, so a group may be only a fragment of its pathway.

- Sedoheptulose 1,7-bisphosphate <=> Glycerone-phosphate + D-Erythrose4-phosphate in the cytosol. Sedoheptulose 1,7-bisphosphate D-glyceraldehyde-3-phosphate-lyase (EC 4.1.2.-, 4.1.2.13), encoded by 1423731_._3_._peg_._579.
- D-fructose-6-phosphate + Glyceraldehyde3-phosphate <=> D-Xylulose5-phosphate + D-Erythrose4-phosphate in the cytosol. D-Fructose 6-phosphate:D-glyceraldehyde-3-phosphate glycolaldehyde transferase (EC 2.2.1.1), encoded by 1423731_._3_._peg_._1785.
- H2O + Sedoheptulose 1,7-bisphosphate => Phosphate + Sedoheptulose7-phosphate in the cytosol. Sedoheptulose 1,7-bisphosphate 1-phosphohydrolase (EC 3.1.3.11, 3.1.3.37), encoded by 1423731_._3_._peg_._593.
- Phosphate + D-fructose-6-phosphate => H2O + Acetylphosphate + D-Erythrose4-phosphate in the cytosol. D-fructose-6-phosphate D-erythrose-4-phosphate-lyase (adding phosphate; acetyl-phosphate-forming) (EC 4.1.2.22), encoded by 1423731_._3_._peg_._1784.

Subsystem: Carbon fixation in photosynthetic organisms